# Cardiolipin Biosynthesis CL(i-12:0/i-20:0/i-18:0/a-15:0)[rac] (PW501067)

Organism: Homo sapiens
Category: Metabolic

## Summary
Cardiolipin (CL) is an important component of the inner mitochondrial membrane where it constitutes about 20% of the total lipid composition. It is essential for the optimal function of numerous enzymes that are involved in mitochondrial energy metabolism (Wikipedia). Cardiolipin biosynthesis occurs mainly in the mitochondria, but there also exists an alternative synthesis route for CDP-diacylglycerol that takes place in the endoplasmic reticulum. This second route may supplement this pathway. All membrane-localized enzymes are coloured dark green in the image. First, dihydroxyacetone phosphate (or glycerone phosphate) from glycolysis is used by the cytosolic enzyme glycerol-3-phosphate dehydrogenase [NAD(+)] to synthesize sn-glycerol 3-phosphate. Second, the mitochondrial outer membrane enzyme glycerol-3-phosphate acyltransferase esterifies an acyl-group to the sn-1 position of sn-glycerol 3-phosphate to form 1-acyl-sn-glycerol 3-phosphate (lysophosphatidic acid or LPA). Third, the enzyme 1-acyl-sn-glycerol-3-phosphate acyltransferase converts LPA into phosphatidic acid (PA or 1,2-diacyl-sn-glycerol 3-phosphate) by esterifying an acyl-group to the sn-2 position of the glycerol backbone. PA is then transferred to the inner mitochondrial membrane to continue cardiolipin synthesis. Fourth, magnesium-dependent phosphatidate cytidylyltransferase catalyzes the conversion of PA into CDP-diacylglycerol. Fifth, CDP-diacylglycerol--glycerol-3-phosphate 3-phosphatidyltransferase synthesizes phosphatidylglycerophosphate (PGP). Sixth, phosphatidylglycerophosphatase and protein-tyrosine phosphatase dephosphorylates PGP to form phosphatidylglycerol (PG). Last, cardiolipin synthase catalyzes the synthesis of cardiolipin by transferring a phosphatidyl group from a second CDP-diacylglycerol to PG. It requires a divalent metal cation cofactor.

## Reactions among these elements
1. Dihydroxyacetone phosphate + NADH => Glycerol 3-phosphate + NAD; enzyme: Glycerol-3-phosphate dehydrogenase [NAD(+)], cytoplasmic (GPD1)
2. Isododecanoyl-CoA + Glycerol 3-phosphate => Coenzyme A + LysoPA(i-12:0/0:0); enzyme: Glycerol-3-phosphate acyltransferase (GPAM)
3. LysoPA(i-12:0/0:0) + Isoeicosanoyl-CoA => PA(i-12:0/i-20:0) + Coenzyme A; enzyme: 1-Acyl-sn-glycerol-3-phosphate acyltransferase epsilon (AGPAT5)
4. Cytidine triphosphate + PA(i-12:0/i-20:0) => Pyrophosphate + CDP-DG(i-12:0/i-20:0); enzyme: Phosphatidate cytidylyltransferase 2 (CDS2)
5. CDP-DG(i-12:0/i-20:0) + Glycerol 3-phosphate => PGP(i-12:0/i-20:0) + Cytidine monophosphate; enzyme: CDP-diacylglycerol--glycerol-3-phosphate 3-phosphatidyltransferase, mitochondrial (PGS1)

## Proteins
Glycerol-3-phosphate dehydrogenase [NAD(+)], cytoplasmic (GPD1, P21695); 1-Acyl-sn-glycerol-3-phosphate acyltransferase epsilon (AGPAT5, Q9NUQ2); Phosphatidate cytidylyltransferase 2 (CDS2, O95674); CDP-diacylglycerol--glycerol-3-phosphate 3-phosphatidyltransferase, mitochondrial (PGS1, Q32NB8); Phosphatidylglycerophosphatase and protein-tyrosine phosphatase 1 (PTPMT1, Q8WUK0); Cardiolipin synthase (CRLS1, Q9UJA2); Glycerol-3-phosphate acyltransferase

## Genes in the diagram
GPAM

## Metabolites
CDP-DG(i-12:0/i-20:0); CDP-DG(i-18:0/a-15:0); Coenzyme A; Cytidine monophosphate; Cytidine triphosphate; Dihydroxyacetone phosphate; Glycerol 3-phosphate; Hydrogen Ion; Isododecanoyl-CoA; Isoeicosanoyl-CoA; LysoPA(i-12:0/0:0); NAD; NADH; PA(i-12:0/i-20:0); PG(16:0/16:0); PGP(i-12:0/i-20:0); Phosphate; Pyrophosphate; Water

## References
PMID 16678169, PMID 21173190, PMID 22409430, PMID 16460752